ectocyc_23_juillet_correct_with_REVERSE (sthiele/pyasp): ubiquinol-9 biosynthesis (eukaryotic)
Organism: an organism or community that the file does not name
3 reactions.
The model file names no subsystems; reactions are grouped by the subsystem or pathway that their identifiers have in BiGG, VMH, KEGG or MetaCyc, so a group may be only a fragment of its pathway.

1. RXN-9278
   nonaprenyl-4-hydroxybenzoate: C52H77O3 + oxygen: O2 + NADPH: C21H26N7O17P3 + H+: H -> 3,4-dihydroxy-5-all-trans-nonaprenylbenzoate: C52H77O4 + H2O: H2O + NADP+: C21H25N7O17P3  (CCO-CYTOSOL)

2. 3-nonaprenyl-4,5-dihydroxybenzoate methyltransferase
   3,4-dihydroxy-5-all-trans-nonaprenylbenzoate: C52H77O4 + S-adenosyl-L-methionine: C15H23N6O5S -> H+: H + 3-methoxy-4-hydroxy-5-all-trans-nonaprenylbenzoate: C53H79O4 + S-adenosyl-L-homocysteine: C14H20N6O5S  (CCO-CYTOSOL)

3. RXN-9284
   H+: H + 3-methoxy-4-hydroxy-5-all-trans-nonaprenylbenzoate: C53H79O4 -> 2-methoxy-6-(all-trans-nonaprenyl)phenol: C52H80O2 + CO2: CO2  (CCO-CYTOSOL)